Lactobacillus casei subsp. casei ATCC 393 (Tjmoutinho/Lactobacillus): One carbon pool by folate
Organism: Lacticaseibacillus casei DSM 20011 = JCM 1134 = ATCC 393
11 reactions and 7 genes.
The model file names no subsystems; reactions are grouped by the subsystem or pathway that their identifiers have in BiGG, VMH, KEGG or MetaCyc, so a group may be only a fragment of its pathway.

1. 5-methyltetrahydrofolate:NADP+ oxidoreductase (rxn00910_c), EC 1.5.1.20
   NADP + 5-Methyltetrahydrofolate <-> NADPH + H+ + 5-10-Methylenetetrahydrofolate  (cytosol)
   Genes: 219334_._4_._peg_._423

2. 5,10-methylenetetrahydrofolate:NADP+ oxidoreductase (rxn00907_c), EC 1.5.1.5
   NADP + 5-10-Methylenetetrahydrofolate <-> NADPH + 5-10-Methenyltetrahydrofolate  (cytosol)
   Genes: 219334_._4_._peg_._1558 and 219334_._4_._peg_._1558

3. 5,10-Methenyltetrahydrofolate 5-hydrolase(decyclizing) (rxn01211_c), EC 3.5.4.9
   H2O + 5-10-Methenyltetrahydrofolate <-> H+ + 10-Formyltetrahydrofolate  (cytosol)
   Genes: 219334_._4_._peg_._1364 or (219334_._4_._peg_._1558 and 219334_._4_._peg_._1558)

4. Formate:tetrahydrofolate ligase (ADP-forming) (rxn00690_c), EC 6.3.4.3
   ATP + Formate + Tetrahydrofolate <-> ADP + Phosphate + 10-Formyltetrahydrofolate  (cytosol)
   Genes: 219334_._4_._peg_._1364

5. rxn03005 (rxn03005_c), EC 2.1.2.2
   2 H+ + Tetrahydrofolate + N-Formyl-GAR <-> H2O + 5-10-Methenyltetrahydrofolate + GAR  (cytosol)
   Genes: 219334_._4_._peg_._1687

6. S-Aminomethyldihydrolipoylprotein:(6S)-tetrahydrofolate aminomethyltransferase (ammonia-forming) (rxn01652_c), EC 2.1.2.10
   H2O + 5-10-Methenyltetrahydrofolate <-> H+ + 5-Formyltetrahydrofolate  (cytosol)
   Genes: 219334_._4_._peg_._1687

7. 5-Formyltetrahydrofolate:L-glutamate N-formiminotransferase (rxn02283_c), EC 2.1.2.5
   L-Glutamate + 5-Formyltetrahydrofolate <-> H+ + Tetrahydrofolate + N-Formyl-L-glutamate  (cytosol)
   Genes: 219334_._4_._peg_._1545

8. 5,6,7,8-Tetrahydrofolate:NADP+ oxidoreductase (rxn00686_c), EC 1.5.1.3
   NADP + Tetrahydrofolate <-> NADPH + H+ + Dihydrofolate  (cytosol)
   Genes: 219334_._4_._peg_._1293

9. Dihydrofolate:NADP+ oxidoreductase (rxn01602_c), EC 1.5.1.3
   NADP + Dihydrofolate <-> NADPH + H+ + Folate  (cytosol)
   Genes: 219334_._4_._peg_._1293

10. 5-Formyltetrahydrofolate cyclo-ligase (ADP-forming) (rxn01653_c), EC 6.3.3.2
   ATP + 5-Formyltetrahydrofolate -> ADP + Phosphate + 5-10-Methenyltetrahydrofolate  (cytosol)
   Genes: 219334_._4_._peg_._550

11. 5-methyltetrahydrofolate:NAD+ oxidoreductase (rxn04954_c), EC 1.5.1.20
   NAD + 5-Methyltetrahydrofolate <-> NADH + H+ + 5-10-Methylenetetrahydrofolate  (cytosol)
   Genes: 219334_._4_._peg_._423

Genes: 219334_._4_._peg_._423, 219334_._4_._peg_._1558, 219334_._4_._peg_._1545, 219334_._4_._peg_._1364, 219334_._4_._peg_._550, 219334_._4_._peg_._1687, 219334_._4_._peg_._1293